A KEGG organism pathway
Organism: Methylomonas sp. UP202 (Prokaryotes > Bacteria > other Gammaproteobacteria > Methylomonas)
Derived from the reference map by orthology, which does not show that the pathway is active here.
Only part of this genome's gene assignments is listed here.

Reaction sequence 1
(1) Sedoheptulose 7-phosphate <=> D-glycero-beta-D-manno-Heptose 7-phosphate (R05645, EC 5.3.1.28). Catalysed by D-sedoheptulose 7-phosphate isomerase: QC632_01260, QC632_19930.
(2) D-glycero-beta-D-manno-Heptose 7-phosphate => D-glycero-beta-D-manno-Heptose 1,7-bisphosphate. ATP + D-glycero-beta-D-manno-Heptose 7-phosphate <=> ADP + D-glycero-beta-D-manno-Heptose 1,7-bisphosphate (R05646, EC 2.7.1.167). Catalysed by D-beta-D-heptose 7-phosphate kinase / D-beta-D-heptose 1-phosphate adenosyltransferase: hldE (QC632_23735).
(3) D-glycero-beta-D-manno-Heptose 1,7-bisphosphate => D-glycero-beta-D-manno-Heptose 1-phosphate. D-glycero-beta-D-manno-Heptose 1,7-bisphosphate + H2O <=> D-glycero-beta-D-manno-Heptose 1-phosphate + Orthophosphate (R05647, EC 3.1.3.82). Catalysed by D-glycero-D-manno-heptose 1,7-bisphosphate phosphatase: gmhB (QC632_01205).
(4) D-glycero-beta-D-manno-Heptose 1-phosphate => ADP-D-glycero-beta-D-manno-heptose. ATP + D-glycero-beta-D-manno-Heptose 1-phosphate <=> Diphosphate + ADP-D-glycero-beta-D-manno-heptose (R05644, EC 2.7.7.70). Catalysed by D-beta-D-heptose 7-phosphate kinase / D-beta-D-heptose 1-phosphate adenosyltransferase: hldE.
(5) ADP-D-glycero-beta-D-manno-heptose <=> ADP-L-glycero-beta-D-manno-heptose (R05176, EC 5.1.3.20). Catalysed by ADP-L-glycero-D-manno-heptose 6-epimerase: rfaD (QC632_12260).

Reaction sequence 2
(1) D-Ribulose 5-phosphate <=> D-Arabinose 5-phosphate. D-Arabinose 5-phosphate <=> D-Ribulose 5-phosphate (R01530, EC 5.3.1.13). Catalysed by arabinose-5-phosphate isomerase: QC632_23275.
(2) D-Arabinose 5-phosphate => 3-Deoxy-D-manno-octulosonate 8-phosphate. 3-Deoxy-D-manno-octulosonate 8-phosphate + Orthophosphate <=> Phosphoenolpyruvate + D-Arabinose 5-phosphate + H2O (R03254, EC 2.5.1.55). Catalysed by 2-dehydro-3-deoxyphosphooctonate aldolase (KDO 8-P synthase): kdsA (QC632_04975).
(3) 3-Deoxy-D-manno-octulosonate 8-phosphate => 3-Deoxy-D-manno-octulosonate. 3-Deoxy-D-manno-octulosonate 8-phosphate + H2O <=> 3-Deoxy-D-manno-octulosonate + Orthophosphate (R03350, EC 3.1.3.45). Catalysed by 3-deoxy-D-manno-octulosonate 8-phosphate phosphatase (KDO 8-P phosphatase): kdsC (QC632_23270).
(4) 3-Deoxy-D-manno-octulosonate => CMP-3-deoxy-D-manno-octulosonate. CTP + 3-Deoxy-D-manno-octulosonate <=> Diphosphate + CMP-3-deoxy-D-manno-octulosonate (R03351, EC 2.7.7.38). Catalysed by 3-deoxy-manno-octulosonate cytidylyltransferase (CMP-KDO synthetase): kdsB (QC632_16635).

Reaction sequence 3
(1) D-Glucose 1-phosphate => dTDP-glucose. dTTP + D-Glucose 1-phosphate <=> Diphosphate + dTDP-glucose (R02328, EC 2.7.7.24). Catalysed by glucose-1-phosphate thymidylyltransferase: rfbA (QC632_08520).
(2) dTDP-glucose => dTDP-4-oxo-6-deoxy-D-glucose. dTDP-glucose <=> dTDP-4-oxo-6-deoxy-D-glucose + H2O (R06513, EC 4.2.1.46). Catalysed by dTDP-glucose 4,6-dehydratase: rfbB (QC632_08510).
(3) dTDP-4-oxo-6-deoxy-D-glucose <=> dTDP-4-dehydro-beta-L-rhamnose (R06514, EC 5.1.3.13). Catalysed by dTDP-4-dehydrorhamnose 3,5-epimerase: rfbC (QC632_03940), rfbC (QC632_08535).
(4) dTDP-4-dehydro-beta-L-rhamnose => dTDP-L-rhamnose. dTDP-L-rhamnose + NADP+ <=> dTDP-4-dehydro-beta-L-rhamnose + NADPH + H+ (R02777, EC 1.1.1.133). Catalysed by dTDP-4-dehydrorhamnose reductase: rfbD (QC632_08515).

Reaction sequence 4
(1) GDP-mannose => GDP-4-dehydro-6-deoxy-D-mannose. GDP-mannose <=> GDP-4-dehydro-6-deoxy-D-mannose + H2O (R00888, EC 4.2.1.47). Catalysed by GDPmannose 4,6-dehydratase: gmd (QC632_17755).
(2) GDP-4-dehydro-6-deoxy-D-mannose => GDP-L-fucose. GDP-L-fucose + NADP+ <=> GDP-4-dehydro-6-deoxy-D-mannose + NADPH + H+ (R05692, EC 1.1.1.271). Catalysed by GDP-L-fucose synthase: QC632_17750.

Reaction sequence 5 (genes listed for only part of it)
(1) Sedoheptulose 7-phosphate <=> D-glycero-alpha-D-manno-Heptose 7-phosphate (R09769, EC 5.3.1.28). Catalysed by D-sedoheptulose 7-phosphate isomerase: QC632_01260, QC632_19930.
(2) D-glycero-alpha-D-manno-Heptose 7-phosphate => D-glycero-alpha-D-manno-Heptose 1,7-bisphosphate. Reaction R09770.
(3) D-glycero-alpha-D-manno-Heptose 1,7-bisphosphate => D-glycero-alpha-D-manno-Heptose 1-phosphate. D-glycero-alpha-D-manno-Heptose 1,7-bisphosphate + H2O <=> D-glycero-alpha-D-manno-Heptose 1-phosphate + Orthophosphate (R09771, EC 3.1.3.83). Catalysed by D-glycero-D-manno-heptose 1,7-bisphosphate phosphatase: gmhB.
(4) D-glycero-alpha-D-manno-Heptose 1-phosphate => GDP-D-glycero-alpha-D-manno-heptose. Reaction R09772.

Reaction sequence 6 (genes listed for only part of it)
(1) D-Glucose 1-phosphate <=> CDP-glucose. CTP + D-Glucose 1-phosphate <=> Diphosphate + CDP-glucose (R00956, EC 2.7.7.33). Catalysed by glucose-1-phosphate cytidylyltransferase: rfbF (QC632_03950).
(2) CDP-glucose => CDP-4-dehydro-6-deoxy-D-glucose. CDP-glucose <=> CDP-4-dehydro-6-deoxy-D-glucose + H2O (R02426, EC 4.2.1.45). Catalysed by CDP-glucose 4,6-dehydratase: rfbG (QC632_03945).
(3) CDP-4-dehydro-6-deoxy-D-glucose => CDP-4-dehydro-3,6-dideoxy-D-glucose. Reaction R03391 or R03392.
(4) CDP-4-dehydro-3,6-dideoxy-D-glucose => CDP-abequose. Reaction R08711.

Reaction sequence 7 (genes listed for only part of it)
(1) UDP-N-acetyl-alpha-D-glucosamine => UDP-N-acetyl-2-amino-2-deoxy-D-glucuronate. UDP-N-acetyl-alpha-D-glucosamine + 2 NAD+ + H2O <=> UDP-N-acetyl-2-amino-2-deoxy-D-glucuronate + 2 NADH + 2 H+ (R00421, EC 1.1.1.136). Catalysed by UDP-N-acetyl-D-glucosamine/UDP-N-acetyl-D-galactosamine dehydrogenase: tviB (QC632_12340).
(2) UDP-N-acetyl-2-amino-2-deoxy-D-glucuronate <=> UDP-N-acetyl-D-galactosaminuronic acid. Reaction R08706.
(3) From the substrate of step 1: UDP-N-acetyl-alpha-D-glucosamine => UDP-N-acetyl-D-galactosamine. Reaction R00418.
(4) UDP-N-acetyl-D-galactosamine => UDP-N-acetyl-D-galactosaminuronic acid. UDP-N-acetyl-D-galactosamine + 2 NAD+ + H2O <=> UDP-N-acetyl-D-galactosaminuronic acid + 2 NADH + 2 H+ (R06894, EC 1.1.1.-). Catalysed by UDP-N-acetyl-D-glucosamine/UDP-N-acetyl-D-galactosamine dehydrogenase: tviB.

Further reactions
- UDP-glucose => UDP-glucuronate. UDP-glucose + H2O + 2 NAD+ <=> UDP-glucuronate + 2 NADH + 2 H+ (R00286, EC 1.1.1.22). Catalysed by UDPglucose 6-dehydrogenase: QC632_23130.
- UDP-N-acetyl-2-amino-2-deoxy-D-glucuronate => UDP-2-acetamido-2-deoxy-alpha-D-ribo-hex-3-uluronate. UDP-N-acetyl-2-amino-2-deoxy-D-glucuronate + NAD+ <=> UDP-2-acetamido-2-deoxy-alpha-D-ribo-hex-3-uluronate + NADH + H+ (R10140, EC 1.1.1.335). Catalysed by UDP-N-acetyl-2-amino-2-deoxyglucuronate dehydrogenase: QC632_19990.
- UDP-N-acetyl-alpha-D-glucosamine <=> UDP-N-acetyl-D-mannosamine (R00420, EC 5.1.3.14). Catalysed by UDP-N-acetylglucosamine 2-epimerase (non-hydrolysing): wecB (QC632_21275).
- D-Mannose 1-phosphate <=> GDP-mannose. GTP + D-Mannose 1-phosphate <=> Diphosphate + GDP-mannose (R00885, EC 2.7.7.13). Catalysed by mannose-1-phosphate guanylyltransferase / mannose-6-phosphate isomerase: QC632_09175.
- D-Glucose 1-phosphate <=> UDP-glucose. UTP + D-Glucose 1-phosphate <=> Diphosphate + UDP-glucose (R00289, EC 2.7.7.9). Catalysed by UTP--glucose-1-phosphate uridylyltransferase: galU (QC632_09145).
- N-Acetyl-alpha-D-glucosamine 1-phosphate => UDP-N-acetyl-alpha-D-glucosamine. UTP + N-Acetyl-alpha-D-glucosamine 1-phosphate <=> Diphosphate + UDP-N-acetyl-alpha-D-glucosamine (R00416, EC 2.7.7.23). Catalysed by bifunctional UDP-N-acetylglucosamine pyrophosphorylase / glucosamine-1-phosphate N-acetyltransferase: glmU (QC632_23980).

This pathway is O-Antigen nucleotide sugar biosynthesis - Methylomonas sp. UP202.
KEGG pathway meup00541
Class: Metabolism > Glycan biosynthesis and metabolism

Modules complete in this genome
- CMP-KDO biosynthesis, ribulose-5P => CMP-KDO (M00063)
- ADP-LDmanHep biosynthesis, sedoheptulose-7P => ADP-LDmanHep (M00064)
- dTDP-L-Rha biosynthesis, Glc-1P => dTDP-L-Rha (M00793)
- GDP-L-Fuc biosynthesis, GDP-Man => GDP-L-Fuc (M01016)
